Cardiolipin Biosynthesis CL(14:0/i-14:0/18:2(9Z,11Z)/i-21:0) (PW204739)

Organism: Homo sapiens
Category: Metabolic

Reactions among these elements:
1. Dihydroxyacetone phosphate + NADH => Glycerol 3-phosphate + NAD; enzyme: Glycerol-3-phosphate dehydrogenase [NAD(+)], cytoplasmic (GPD1)
2. Tetradecanoyl-CoA  + Glycerol 3-phosphate => Coenzyme A + LysoPA(14:0/0:0); enzyme: Glycerol-3-phosphate acyltransferase (GPAM), glycerol-3-phosphate acyltransferase

Proteins:
Glycerol-3-phosphate dehydrogenase [NAD(+)], cytoplasmic (GPD1, P21695); 1-Acyl-sn-glycerol-3-phosphate acyltransferase epsilon (AGPAT5, Q9NUQ2); Phosphatidate cytidylyltransferase 2 (CDS2, O95674); CDP-diacylglycerol--glycerol-3-phosphate 3-phosphatidyltransferase, mitochondrial (PGS1, Q32NB8); Phosphatidylglycerophosphatase and protein-tyrosine phosphatase 1 (PTPMT1, Q8WUK0); Cardiolipin synthase (CRLS1, Q9UJA2); Glycerol-3-phosphate acyltransferase

Genes in the diagram:
GPAM

Metabolites:
CDP-DG(18:2(9Z,11Z)/i-21:0); Coenzyme A; Cytidine monophosphate; Cytidine triphosphate; Dihydroxyacetone phosphate; Glycerol 3-phosphate; Hydrogen Ion; Isotetradecanoyl-CoA; LysoPA(14:0/0:0); NAD; NADH; PG(16:0/16:0); Phosphate; Pyrophosphate; Tetradecanoyl-CoA ; Water

Description:
Cardiolipin (CL) is an important component of the inner mitochondrial membrane where it constitutes about 20% of the total lipid composition. It is essential for the optimal function of numerous enzymes that are involved in mitochondrial energy metabolism (Wikipedia). Cardiolipin biosynthesis occurs mainly in the mitochondria, but there also exists an alternative synthesis route for CDP-diacylglycerol that takes place in the endoplasmic reticulum. This second route may supplement this pathway. All membrane-localized enzymes are coloured dark green in the image. First, dihydroxyacetone phosphate (or glycerone phosphate) from glycolysis is used by the cytosolic enzyme glycerol-3-phosphate dehydrogenase [NAD(+)] to synthesize sn-glycerol 3-phosphate. Second, the mitochondrial outer membrane enzyme glycerol-3-phosphate acyltransferase esterifies an acyl-group to the sn-1 position of sn-glycerol 3-phosphate to form 1-acyl-sn-glycerol 3-phosphate (lysophosphatidic acid or LPA). Third, the enzyme 1-acyl-sn-glycerol-3-phosphate acyltransferase converts LPA into phosphatidic acid (PA or 1,2-diacyl-sn-glycerol 3-phosphate) by esterifying an acyl-group to the sn-2 position of the glycerol backbone. PA is then transferred to the inner mitochondrial membrane to continue cardiolipin synthesis. Fourth, magnesium-dependent phosphatidate cytidylyltransferase catalyzes the conversion of PA into CDP-diacylglycerol. Fifth, CDP-diacylglycerol--glycerol-3-phosphate 3-phosphatidyltransferase synthesizes phosphatidylglycerophosphate (PGP). Sixth, phosphatidylglycerophosphatase and protein-tyrosine phosphatase dephosphorylates PGP to form phosphatidylglycerol (PG). Last, cardiolipin synthase catalyzes the synthesis of cardiolipin by transferring a phosphatidyl group from a second CDP-diacylglycerol to PG. It requires a divalent metal cation cofactor.

References:
PMID 16678169, PMID 21173190, PMID 22409430, PMID 18238778, PMID 16460752